Pyruvate metabolism in Limosilactobacillus reuteri
Subsystem of Lreu_refined (Lactobacillus_reuteri_MM41A_GEM), a genome-scale metabolic model of Limosilactobacillus reuteri. It holds 5 reactions and 13 genes.
The model file names no subsystems; reactions are grouped by the subsystem or pathway that their identifiers have in BiGG, VMH, KEGG or MetaCyc, so a group may be only a fragment of its pathway.

- Acetate + ATP <=> Acetyl phosphate + ADP in the cytosol. Acetate kinase (EC 2.7.2.1, 2.7.2.15), encoded by (((MBLCLPDI_00611 or MBLCLPDI_00611) or (MBLCLPDI_00141 or MBLCLPDI_00611 or MBLCLPDI_01889)) or (MBLCLPDI_00611 or MBLCLPDI_01889)) or (MBLCLPDI_00611 or MBLCLPDI_00611 or MBLCLPDI_00611). Rhea 11352, 11353; KEGG R00315; MetaNetX MNXR95269.
- Acetyl-CoA + Phosphate <=> Acetyl phosphate + CoA in the cytosol. Phosphotransacetylase (EC 2.3.1.8), encoded by MBLCLPDI_00439 or MBLCLPDI_00439. Rhea 19521, 19524; KEGG R00230; MetaNetX MNXR103319.
- Ethanol + NAD+ <=> Acetaldehyde + H+ + NADH in the cytosol. Alcohol dehydrogenase (ethanol) (EC 1.1.1.1, 1.1.1.71), encoded by (((MBLCLPDI_01747 or MBLCLPDI_00350) or (MBLCLPDI_00350 or MBLCLPDI_01648)) or (MBLCLPDI_00399 or MBLCLPDI_01747 or MBLCLPDI_00350)) or (MBLCLPDI_01747 or MBLCLPDI_01747 or MBLCLPDI_00350). Rhea 25290, 25291; KEGG R00754; MetaNetX MNXR95725.
- Acetaldehyde + CoA + NAD+ <=> Acetyl-CoA + H+ + NADH in the cytosol. Acetaldehyde dehydrogenase (acetylating) (EC 1.2.1.10), encoded by (MBLCLPDI_00148 or MBLCLPDI_00350) or (MBLCLPDI_00350 or MBLCLPDI_00350). Rhea 23288, 23289; KEGG R00228; MetaNetX MNXR95210.
- D-Lactate + NAD+ <=> H+ + NADH + Pyruvate in the cytosol. D-lactate dehydrogenase (EC 1.1.1.28), encoded by MBLCLPDI_01848 or MBLCLPDI_00047 or MBLCLPDI_00768 or MBLCLPDI_01787. Rhea 16371, 16370; KEGG R00704; MetaNetX MNXR101037.